One subsystem of Path2Models BMID000000141707, a genome-scale metabolic model of Psychrobacter arcticus (strain DSM 17307 / 273-4): 4 reactions and 10 genes.
The model assigns no subsystems; reactions are grouped by the KEGG pathway of their KEGG reaction, so a group may be only a fragment of its pathway. Arrows are two-way because the pipeline did not curate directions.

1. (R)-3-Hydroxybutanoate:NAD+ oxidoreductase, EC 1.1.1.30
   (R)-3-hydroxybutanoate + NAD(+) ⇌ H(+) + NADH(2-) + acetoacetate  (intracellular)
   Genes: Psyc_1428 or MetaCyc_GI3A_1461_MONOMER

2. (S)-3-hydroxy-3-methylglutaryl-CoA acetoacetate-lyase (acetyl-CoA-forming), EC 4.1.3.4
   acetoacetate + acetyl-CoA(4-) ⇌ (3S)-3-hydroxy-3-methylglutaryl-CoA(5-)  (intracellular)
   Genes: Psyc_0312 or MetaCyc_GI3A_321_MONOMER

3. succinyl-CoA:acetoacetate CoA-transferase, EC 2.8.3.5
   acetoacetate + succinyl-CoA(5-) ⇌ acetoacetyl-CoA(4-) + succinate(2-)  (intracellular)
   Genes: Psyc_1429 or Psyc_1430

4. Acetyl-CoA:acetyl-CoA C-acetyltransferase, EC 2.3.1.16, 2.3.1.9
   CoA + acetoacetyl-CoA(4-) ⇌ 2 acetyl-CoA(4-)  (intracellular)
   Genes: Psyc_0252 or Psyc_1169 or Psyc_1310 or Psyc_1398

Subsystem: Synthesis and degradation of ketone bodies